Biosynthesis of secondary metabolites - Flavobacterium psychrophilum 950106-1/1 (part 1 of 2)
KEGG pathway fpq01110
Organism: Flavobacterium psychrophilum 950106-1/1 (Prokaryotes > Bacteria > Bacteroidota > Flavobacterium)
The steps and any description are KEGG's general ones. This genome's genes are matched to them by orthology.
Class: Pathway map

[Valine/isoleucine biosynthesis, pyruvate => valine / 2-oxobutanoate => isoleucine (module M00019, complete in this genome)]
1) Pyruvate <=> (S)-2-Acetolactate. (S)-2-Acetolactate + CO2 <=> 2 Pyruvate (R00226, EC 2.2.1.6). Catalysed by acetolactate synthase I/II/III large subunit: IB65_02125; acetolactate synthase I/III small subunit: IB65_02120.
2) (S)-2-Acetolactate <=> 3-Hydroxy-3-methyl-2-oxobutanoic acid (R05071, EC 1.1.1.86). Catalysed by ketol-acid reductoisomerase: IB65_02115.
3) 3-Hydroxy-3-methyl-2-oxobutanoic acid <=> (R)-2,3-Dihydroxy-3-methylbutanoate. (R)-2,3-Dihydroxy-3-methylbutanoate + NADP+ <=> 3-Hydroxy-3-methyl-2-oxobutanoic acid + NADPH + H+ (R04440, EC 1.1.1.86). Catalysed by ketol-acid reductoisomerase: IB65_02115.
  Alternative to steps 2-3: (S)-2-Acetolactate => (R)-2,3-Dihydroxy-3-methylbutanoate. (R)-2,3-Dihydroxy-3-methylbutanoate + NADP+ <=> (S)-2-Acetolactate + NADPH + H+ (R04439, EC 1.1.1.86). Catalysed by ketol-acid reductoisomerase: IB65_02115.
4) (R)-2,3-Dihydroxy-3-methylbutanoate <=> 3-Methyl-2-oxobutanoic acid. (R)-2,3-Dihydroxy-3-methylbutanoate <=> 3-Methyl-2-oxobutanoic acid + H2O (R04441, EC 4.2.1.9). Catalysed by dihydroxy-acid dehydratase: IB65_02130.
5) 3-Methyl-2-oxobutanoic acid <=> L-Valine. L-Valine + 2-Oxoglutarate <=> 3-Methyl-2-oxobutanoic acid + L-Glutamate (R01214, EC 2.6.1.42). Catalysed by branched-chain amino acid aminotransferase: IB65_02135, IB65_08665, IB65_10080.
6) New starting compound: 2-Oxobutanoate <=> (S)-2-Aceto-2-hydroxybutanoate. Pyruvate + 2-Oxobutanoate <=> (S)-2-Aceto-2-hydroxybutanoate + CO2 (R08648, EC 2.2.1.6). Catalysed by acetolactate synthase I/II/III large subunit: IB65_02125; acetolactate synthase I/III small subunit: IB65_02120.
7) (S)-2-Aceto-2-hydroxybutanoate <=> (R)-3-Hydroxy-3-methyl-2-oxopentanoate (R05069, EC 1.1.1.86). Catalysed by ketol-acid reductoisomerase: IB65_02115.
8) (R)-3-Hydroxy-3-methyl-2-oxopentanoate <=> (R)-2,3-Dihydroxy-3-methylpentanoate. (R)-2,3-Dihydroxy-3-methylpentanoate + NADP+ <=> (R)-3-Hydroxy-3-methyl-2-oxopentanoate + NADPH + H+ (R05068, EC 1.1.1.86). Catalysed by ketol-acid reductoisomerase: IB65_02115.
9) (R)-2,3-Dihydroxy-3-methylpentanoate <=> (S)-3-Methyl-2-oxopentanoic acid. (R)-2,3-Dihydroxy-3-methylpentanoate <=> (S)-3-Methyl-2-oxopentanoic acid + H2O (R05070, EC 4.2.1.9). Catalysed by dihydroxy-acid dehydratase: IB65_02130.
10) (S)-3-Methyl-2-oxopentanoic acid <=> L-Isoleucine. L-Isoleucine + 2-Oxoglutarate <=> (S)-3-Methyl-2-oxopentanoic acid + L-Glutamate (R02199, EC 2.6.1.42). Catalysed by branched-chain amino acid aminotransferase: IB65_02135, IB65_08665, IB65_10080.

[Histidine biosynthesis, PRPP => histidine (module M00026, complete in this genome)]
1) 5-Phospho-alpha-D-ribose 1-diphosphate <=> 1-(5-Phospho-D-ribosyl)-ATP. 1-(5-Phospho-D-ribosyl)-ATP + Diphosphate <=> ATP + 5-Phospho-alpha-D-ribose 1-diphosphate (R01071, EC 2.4.2.17). Catalysed by ATP phosphoribosyltransferase: IB65_04420.
2) 1-(5-Phospho-D-ribosyl)-ATP <=> Phosphoribosyl-AMP. 1-(5-Phospho-D-ribosyl)-ATP + H2O <=> Phosphoribosyl-AMP + Diphosphate (R04035, EC 3.6.1.31). Catalysed by phosphoribosyl-AMP cyclohydrolase / phosphoribosyl-ATP pyrophosphohydrolase: IB65_04385.
3) Phosphoribosyl-AMP <=> 5-(5-Phospho-D-ribosylaminoformimino)-1-(5-phosphoribosyl)-imidazole-4-carboxamide. Phosphoribosyl-AMP + H2O <=> 5-(5-Phospho-D-ribosylaminoformimino)-1-(5-phosphoribosyl)-imidazole-4-carboxamide (R04037, EC 3.5.4.19). Catalysed by phosphoribosyl-AMP cyclohydrolase / phosphoribosyl-ATP pyrophosphohydrolase: IB65_04385.
4) 5-(5-Phospho-D-ribosylaminoformimino)-1-(5-phosphoribosyl)-imidazole-4-carboxamide <=> N-(5'-Phospho-D-1'-ribulosylformimino)-5-amino-1-(5''-phospho-D-ribosyl)-4-imidazolecarboxamide (R04640, EC 5.3.1.16). Catalysed by phosphoribosylformimino-5-aminoimidazole carboxamide ribotide isomerase: IB65_04395.
5) N-(5'-Phospho-D-1'-ribulosylformimino)-5-amino-1-(5''-phospho-D-ribosyl)-4-imidazolecarboxamide <=> D-erythro-1-(Imidazol-4-yl)glycerol 3-phosphate. N-(5'-Phospho-D-1'-ribulosylformimino)-5-amino-1-(5''-phospho-D-ribosyl)-4-imidazolecarboxamide + L-Glutamine <=> D-erythro-1-(Imidazol-4-yl)glycerol 3-phosphate + 1-(5'-Phosphoribosyl)-5-amino-4-imidazolecarboxamide + L-Glutamate (R04558, EC 4.3.2.10). Catalysed by imidazole glycerol-phosphate synthase subunit HisF: IB65_04390; imidazole glycerol-phosphate synthase subunit HisH: IB65_04400.
6) D-erythro-1-(Imidazol-4-yl)glycerol 3-phosphate <=> 3-(Imidazol-4-yl)-2-oxopropyl phosphate. D-erythro-1-(Imidazol-4-yl)glycerol 3-phosphate <=> 3-(Imidazol-4-yl)-2-oxopropyl phosphate + H2O (R03457, EC 4.2.1.19). Catalysed by imidazoleglycerol-phosphate dehydratase / histidinol-phosphatase: IB65_04405.
7) 3-(Imidazol-4-yl)-2-oxopropyl phosphate <=> L-Histidinol phosphate. L-Histidinol phosphate + 2-Oxoglutarate <=> 3-(Imidazol-4-yl)-2-oxopropyl phosphate + L-Glutamate (R03243, EC 2.6.1.9). Catalysed by histidinol-phosphate aminotransferase: IB65_04410.
8) L-Histidinol phosphate <=> L-Histidinol. L-Histidinol phosphate + H2O <=> L-Histidinol + Orthophosphate (R03013, EC 3.1.3.15). Catalysed by imidazoleglycerol-phosphate dehydratase / histidinol-phosphatase: IB65_04405.
9) L-Histidinol <=> L-Histidinal. L-Histidinol + NAD+ <=> L-Histidinal + NADH + H+ (R03012, EC 1.1.1.23). Catalysed by histidinol dehydrogenase: IB65_04415.
10) L-Histidinal <=> L-Histidine. L-Histidinal + H2O + NAD+ <=> L-Histidine + NADH + H+ (R01163, EC 1.1.1.23). Catalysed by histidinol dehydrogenase: IB65_04415.

[Heme biosynthesis, plants and bacteria, glutamate => heme (module M00121, complete in this genome)]
1) L-Glutamate <=> L-Glutamyl-tRNA(Glu). tRNA(Glu) + L-Glutamate + ATP <=> L-Glutamyl-tRNA(Glu) + Diphosphate + AMP (R05578, EC 6.1.1.17). Catalysed by glutamyl-tRNA synthetase: IB65_12640.
2) L-Glutamyl-tRNA(Glu) <=> (S)-4-Amino-5-oxopentanoate. L-Glutamyl-tRNA(Glu) + NADPH + H+ <=> (S)-4-Amino-5-oxopentanoate + tRNA(Glu) + NADP+ (R04109, EC 1.2.1.70). Catalysed by glutamyl-tRNA reductase: IB65_00150.
3) (S)-4-Amino-5-oxopentanoate <=> 5-Aminolevulinate. 5-Aminolevulinate <=> (S)-4-Amino-5-oxopentanoate (R02272, EC 5.4.3.8). Catalysed by glutamate-1-semialdehyde 2,1-aminomutase: IB65_05645.
4) 5-Aminolevulinate <=> Porphobilinogen. 2 5-Aminolevulinate <=> Porphobilinogen + 2 H2O (R00036, EC 4.2.1.24). Catalysed by porphobilinogen synthase: IB65_00105.
5) Porphobilinogen <=> Hydroxymethylbilane. 4 Porphobilinogen + H2O <=> Hydroxymethylbilane + 4 Ammonia (R00084, EC 2.5.1.61). Catalysed by hydroxymethylbilane synthase: IB65_00145.
6) Hydroxymethylbilane <=> Uroporphyrinogen III. Hydroxymethylbilane <=> Uroporphyrinogen III + H2O (R03165, EC 4.2.1.75). Catalysed by uroporphyrinogen-III synthase: IB65_00140, IB65_00805.
7) Uroporphyrinogen III <=> Coproporphyrinogen III. Uroporphyrinogen III <=> Coproporphyrinogen III + 4 CO2 (R03197, EC 4.1.1.37). Catalysed by uroporphyrinogen decarboxylase: hemE (IB65_00135).
8) Coproporphyrinogen III <=> Protoporphyrinogen IX. Coproporphyrinogen III + Oxygen <=> Protoporphyrinogen IX + 2 CO2 + 2 H2O (R03220, EC 1.3.3.3). Catalysed by coproporphyrinogen III oxidase: IB65_00115. Alternatively: Coproporphyrinogen III + 2 S-Adenosyl-L-methionine <=> Protoporphyrinogen IX + 2 CO2 + 2 L-Methionine + 2 5'-Deoxyadenosine (R06895, EC 1.3.98.3). Catalysed by oxygen-independent coproporphyrinogen III oxidase: IB65_05430.
9) Protoporphyrinogen IX => Protoporphyrin. Protoporphyrinogen IX + 3 Acceptor <=> Protoporphyrin + 3 Reduced acceptor (R12605, EC 1.3.99.-). Catalysed by protoporphyrinogen IX oxidase: IB65_00165.
10) Protoporphyrin <=> Heme. Protoporphyrin + Fe2+ <=> Heme + 2 H+ (R00310, EC 4.98.1.1). Catalysed by protoporphyrin/coproporphyrin ferrochelatase: IB65_00160.

[Tryptophan biosynthesis, chorismate => tryptophan (module M00023, complete in this genome)]
1) Chorismate <=> Anthranilate. Chorismate + Ammonia <=> Anthranilate + Pyruvate + H2O (R00985, EC 4.1.3.27). Catalysed by anthranilate synthase component I: IB65_02485; anthranilate synthase component II: IB65_02480. Alternatively: Chorismate + L-Glutamine <=> Anthranilate + Pyruvate + L-Glutamate (R00986, EC 4.1.3.27). Catalysed by anthranilate synthase component I: IB65_02485; anthranilate synthase component II: IB65_02480.
2) Anthranilate <=> N-(5-Phospho-D-ribosyl)anthranilate. N-(5-Phospho-D-ribosyl)anthranilate + Diphosphate <=> Anthranilate + 5-Phospho-alpha-D-ribose 1-diphosphate (R01073, EC 2.4.2.18). Catalysed by anthranilate phosphoribosyltransferase: IB65_02475.
3) N-(5-Phospho-D-ribosyl)anthranilate <=> 1-(2-Carboxyphenylamino)-1-deoxy-D-ribulose 5-phosphate (R03509, EC 5.3.1.24). Catalysed by phosphoribosylanthranilate isomerase: IB65_02465.
4) 1-(2-Carboxyphenylamino)-1-deoxy-D-ribulose 5-phosphate <=> Indoleglycerol phosphate. 1-(2-Carboxyphenylamino)-1-deoxy-D-ribulose 5-phosphate <=> Indoleglycerol phosphate + CO2 + H2O (R03508, EC 4.1.1.48). Catalysed by indole-3-glycerol phosphate synthase: IB65_02470.
5) Indoleglycerol phosphate <=> L-Tryptophan. L-Serine + Indoleglycerol phosphate <=> L-Tryptophan + D-Glyceraldehyde 3-phosphate + H2O (R02722, EC 4.2.1.20). Catalysed by tryptophan synthase alpha chain: IB65_02455; tryptophan synthase beta chain: IB65_02460.

[Pantothenate biosynthesis, valine/L-aspartate => pantothenate (module M00119, complete in this genome)]
1) L-Valine <=> 3-Methyl-2-oxobutanoic acid. Reaction R01214 (IB65_02135, IB65_08665, IB65_10080), as in step 5 of module M00019.
2) 3-Methyl-2-oxobutanoic acid <=> 2-Dehydropantoate. 5,10-Methylenetetrahydrofolate + 3-Methyl-2-oxobutanoic acid + H2O <=> Tetrahydrofolate + 2-Dehydropantoate (R01226, EC 2.1.2.11). Catalysed by 3-methyl-2-oxobutanoate hydroxymethyltransferase: IB65_04065, IB65_07835.
3) 2-Dehydropantoate <=> (R)-Pantoate. (R)-Pantoate + NADP+ <=> 2-Dehydropantoate + NADPH + H+ (R02472, EC 1.1.1.169). Catalysed by 2-dehydropantoate 2-reductase: IB65_07845.
4) New starting compound: L-Aspartate <=> beta-Alanine. L-Aspartate <=> beta-Alanine + CO2 (R00489, EC 4.1.1.11). Catalysed by aspartate 1-decarboxylase: IB65_00475.
5) (R)-Pantoate + beta-Alanine <=> Pantothenate. ATP + (R)-Pantoate + beta-Alanine <=> AMP + Diphosphate + Pantothenate (R02473, EC 6.3.2.1). Catalysed by pantoate--beta-alanine ligase: IB65_00480.

[dTDP-L-Rha biosynthesis, Glc-1P => dTDP-L-Rha (module M00793, complete in this genome)]
1) D-Glucose 1-phosphate <=> dTDP-glucose. dTTP + D-Glucose 1-phosphate <=> Diphosphate + dTDP-glucose (R02328, EC 2.7.7.24). Catalysed by glucose-1-phosphate thymidylyltransferase: IB65_06100, IB65_12375.
2) dTDP-glucose <=> dTDP-4-oxo-6-deoxy-D-glucose. dTDP-glucose <=> dTDP-4-oxo-6-deoxy-D-glucose + H2O (R06513, EC 4.2.1.46). Catalysed by dTDP-glucose 4,6-dehydratase: IB65_06105, IB65_12520.
3) dTDP-4-oxo-6-deoxy-D-glucose <=> dTDP-4-dehydro-beta-L-rhamnose (R06514, EC 5.1.3.13). Catalysed by dTDP-4-dehydrorhamnose 3,5-epimerase: IB65_12530.
4) dTDP-4-dehydro-beta-L-rhamnose <=> dTDP-L-rhamnose. dTDP-L-rhamnose + NADP+ <=> dTDP-4-dehydro-beta-L-rhamnose + NADPH + H+ (R02777, EC 1.1.1.133). Catalysed by dTDP-4-dehydrorhamnose reductase: IB65_12525.

[Zeaxanthin biosynthesis, lycopene => beta-carotene => zeaxanthin (module M01045, complete in this genome)]
1) Lycopene <=> gamma-Carotene (R05341, EC 5.5.1.19). Catalysed by lycopene beta-cyclase: IB65_06855.
2) gamma-Carotene <=> beta-Carotene (R03824, EC 5.5.1.19). Catalysed by lycopene beta-cyclase: IB65_06855.
3) beta-Carotene <=> beta-Cryptoxanthin. beta-Carotene + 2 Reduced ferredoxin + H+ + Oxygen <=> beta-Cryptoxanthin + 2 Oxidized ferredoxin + H2O (R07558, EC 1.14.15.24). Catalysed by beta-carotene 3-hydroxylase: IB65_06875.
4) beta-Cryptoxanthin <=> Zeaxanthin. beta-Cryptoxanthin + 2 Reduced ferredoxin + H+ + Oxygen <=> Zeaxanthin + 2 Oxidized ferredoxin + H2O (R07559, EC 1.14.15.24). Catalysed by beta-carotene 3-hydroxylase: IB65_06875.

[C10-C20 isoprenoid biosynthesis, bacteria (module M00364, complete in this genome)]
1) Dimethylallyl diphosphate + Isopentenyl diphosphate <=> Geranyl diphosphate. Dimethylallyl diphosphate + Isopentenyl diphosphate <=> Diphosphate + Geranyl diphosphate (R01658, EC 2.5.1.1). Catalysed by geranylgeranyl diphosphate synthase, type II: IB65_12155.
2) Geranyl diphosphate + Isopentenyl diphosphate <=> trans,trans-Farnesyl diphosphate. Geranyl diphosphate + Isopentenyl diphosphate <=> Diphosphate + trans,trans-Farnesyl diphosphate (R02003, EC 2.5.1.10). Catalysed by geranylgeranyl diphosphate synthase, type II: IB65_12155.
3) trans,trans-Farnesyl diphosphate + Isopentenyl diphosphate <=> Geranylgeranyl diphosphate. trans,trans-Farnesyl diphosphate + Isopentenyl diphosphate <=> Diphosphate + Geranylgeranyl diphosphate (R02061, EC 2.5.1.29). Catalysed by geranylgeranyl diphosphate synthase, type II: IB65_12155.

[Riboflavin biosynthesis, plants and bacteria, GTP => riboflavin/FMN/FAD (module M00125, partly present)]
1) GTP <=> 2,5-Diamino-6-(5-phospho-D-ribosylamino)pyrimidin-4(3H)-one. GTP + 4 H2O <=> Formate + 2,5-Diamino-6-(5-phospho-D-ribosylamino)pyrimidin-4(3H)-one + 2 Orthophosphate (R00425, EC 3.5.4.25). Catalysed by 3,4-dihydroxy 2-butanone 4-phosphate synthase / GTP cyclohydrolase II: IB65_07885.
2) 2,5-Diamino-6-(5-phospho-D-ribosylamino)pyrimidin-4(3H)-one <=> 5-Amino-6-(5'-phosphoribosylamino)uracil. 2,5-Diamino-6-(5-phospho-D-ribosylamino)pyrimidin-4(3H)-one + H2O <=> 5-Amino-6-(5'-phosphoribosylamino)uracil + Ammonia (R03459, EC 3.5.4.26). Catalysed by diaminohydroxyphosphoribosylaminopyrimidine deaminase / 5-amino-6-(5-phosphoribosylamino)uracil reductase: IB65_10180.
3) 5-Amino-6-(5'-phosphoribosylamino)uracil <=> 5-Amino-6-(5'-phospho-D-ribitylamino)uracil. 5-Amino-6-(5'-phospho-D-ribitylamino)uracil + NADP+ <=> 5-Amino-6-(5'-phosphoribosylamino)uracil + NADPH + H+ (R03458, EC 1.1.1.193). Catalysed by diaminohydroxyphosphoribosylaminopyrimidine deaminase / 5-amino-6-(5-phosphoribosylamino)uracil reductase: IB65_10180.
4) 5-Amino-6-(5'-phospho-D-ribitylamino)uracil <=> 5-Amino-6-(1-D-ribitylamino)uracil. Reaction R07280. No gene is listed for this step.
5) New starting compound: D-Ribulose 5-phosphate <=> L-3,4-Dihydroxybutan-2-one 4-phosphate. D-Ribulose 5-phosphate <=> L-3,4-Dihydroxybutan-2-one 4-phosphate + Formate (R07281, EC 4.1.99.12). Catalysed by 3,4-dihydroxy 2-butanone 4-phosphate synthase / GTP cyclohydrolase II: IB65_07885.
6) 5-Amino-6-(1-D-ribitylamino)uracil + L-3,4-Dihydroxybutan-2-one 4-phosphate <=> 6,7-Dimethyl-8-(D-ribityl)lumazine. 5-Amino-6-(1-D-ribitylamino)uracil + L-3,4-Dihydroxybutan-2-one 4-phosphate <=> 6,7-Dimethyl-8-(D-ribityl)lumazine + 2 H2O + Orthophosphate (R04457, EC 2.5.1.78). Catalysed by 6,7-dimethyl-8-ribityllumazine synthase: IB65_10065.
7) 6,7-Dimethyl-8-(D-ribityl)lumazine <=> Riboflavin. 2 6,7-Dimethyl-8-(D-ribityl)lumazine <=> Riboflavin + 5-Amino-6-(1-D-ribitylamino)uracil (R00066, EC 2.5.1.9). Catalysed by riboflavin synthase: IB65_12045.
8) Riboflavin <=> FMN. ATP + Riboflavin <=> ADP + FMN (R00549, EC 2.7.1.26). Catalysed by riboflavin kinase / FMN adenylyltransferase: IB65_01065.
9) FMN <=> FAD. ATP + FMN <=> Diphosphate + FAD (R00161, EC 2.7.7.2). Catalysed by riboflavin kinase / FMN adenylyltransferase: IB65_01065.

[Lysine biosynthesis, DAP aminotransferase pathway, aspartate => lysine (module M00527, partly present)]
1) L-Aspartate <=> 4-Phospho-L-aspartate. ATP + L-Aspartate <=> ADP + 4-Phospho-L-aspartate (R00480, EC 2.7.2.4). Catalysed by aspartate kinase: IB65_01380.
2) 4-Phospho-L-aspartate <=> L-Aspartate 4-semialdehyde. L-Aspartate 4-semialdehyde + Orthophosphate + NADP+ <=> 4-Phospho-L-aspartate + NADPH + H+ (R02291, EC 1.2.1.11). Catalysed by aspartate-semialdehyde dehydrogenase: IB65_02540.
3) L-Aspartate 4-semialdehyde <=> (2S,4S)-4-Hydroxy-2,3,4,5-tetrahydrodipicolinate. L-Aspartate 4-semialdehyde + Pyruvate <=> (2S,4S)-4-Hydroxy-2,3,4,5-tetrahydrodipicolinate + H2O (R10147, EC 4.3.3.7). Catalysed by 4-hydroxy-tetrahydrodipicolinate synthase: IB65_09170.
4) (2S,4S)-4-Hydroxy-2,3,4,5-tetrahydrodipicolinate <=> 2,3,4,5-Tetrahydrodipicolinate. 2,3,4,5-Tetrahydrodipicolinate + NAD+ + H2O <=> (2S,4S)-4-Hydroxy-2,3,4,5-tetrahydrodipicolinate + NADH + H+ (R04198, EC 1.17.1.8). Catalysed by 4-hydroxy-tetrahydrodipicolinate reductase: IB65_05245. Alternatively: 2,3,4,5-Tetrahydrodipicolinate + NADP+ + H2O <=> (2S,4S)-4-Hydroxy-2,3,4,5-tetrahydrodipicolinate + NADPH + H+ (R04199, EC 1.17.1.8). Catalysed by 4-hydroxy-tetrahydrodipicolinate reductase: IB65_05245.
5) 2,3,4,5-Tetrahydrodipicolinate <=> LL-2,6-Diaminoheptanedioate. LL-2,6-Diaminoheptanedioate + 2-Oxoglutarate <=> 2,3,4,5-Tetrahydrodipicolinate + L-Glutamate + H2O (R07613, EC 2.6.1.83). Catalysed by LL-diaminopimelate aminotransferase: IB65_01155.
6) LL-2,6-Diaminoheptanedioate <=> meso-2,6-Diaminoheptanedioate (R02735, EC 5.1.1.7). Catalysed by diaminopimelate epimerase: IB65_05700.
7) meso-2,6-Diaminoheptanedioate <=> L-Lysine. Reaction R00451. No gene is listed for this step.

[Menaquinone biosynthesis, chorismate (+ polyprenyl-PP) => menaquinol (module M00116, partly present)]
1) Chorismate <=> Isochorismate (R01717, EC 5.4.4.2). Catalysed by isochorismate synthase: IB65_03215.
2) Isochorismate <=> 2-Succinyl-5-enolpyruvyl-6-hydroxy-3-cyclohexene-1-carboxylate. Isochorismate + 2-Oxoglutarate <=> 2-Succinyl-5-enolpyruvyl-6-hydroxy-3-cyclohexene-1-carboxylate + CO2 (R08165, EC 2.2.1.9). Catalysed by 2-succinyl-5-enolpyruvyl-6-hydroxy-3-cyclohexene-1-carboxylate synthase: IB65_08325.
3) 2-Succinyl-5-enolpyruvyl-6-hydroxy-3-cyclohexene-1-carboxylate <=> (1R,6R)-6-Hydroxy-2-succinylcyclohexa-2,4-diene-1-carboxylate. Reaction R08166. No gene is listed for this step.
4) (1R,6R)-6-Hydroxy-2-succinylcyclohexa-2,4-diene-1-carboxylate <=> 2-Succinylbenzoate. Reaction R04031. No gene is listed for this step.
5) 2-Succinylbenzoate <=> 2-Succinylbenzoyl-CoA. ATP + 2-Succinylbenzoate + CoA <=> AMP + Diphosphate + 2-Succinylbenzoyl-CoA (R04030, EC 6.2.1.26). Catalysed by o-succinylbenzoate---CoA ligase: IB65_07945.
6) 2-Succinylbenzoyl-CoA <=> 1,4-Dihydroxy-2-naphthoyl-CoA. 2-Succinylbenzoyl-CoA <=> 1,4-Dihydroxy-2-naphthoyl-CoA + H2O (R07263, EC 4.1.3.36). Catalysed by naphthoate synthase: IB65_02290.
7) 1,4-Dihydroxy-2-naphthoyl-CoA <=> 1,4-Dihydroxy-2-naphthoate. 1,4-Dihydroxy-2-naphthoyl-CoA + H2O <=> 1,4-Dihydroxy-2-naphthoate + CoA (R07262, EC 3.1.2.28). Catalysed by 1,4-dihydroxy-2-naphthoyl-CoA hydrolase: IB65_03220.
8) 1,4-Dihydroxy-2-naphthoate + all-trans-Polyprenyl diphosphate <=> Demethylmenaquinol. all-trans-Polyprenyl diphosphate + 1,4-Dihydroxy-2-naphthoate <=> Demethylmenaquinol + Diphosphate + CO2 (R10757, EC 2.5.1.74). Catalysed by 1,4-dihydroxy-2-naphthoate polyprenyltransferase: IB65_02295.
9) Demethylmenaquinol <=> Menaquinol. Demethylmenaquinol + S-Adenosyl-L-methionine <=> Menaquinol + S-Adenosyl-L-homocysteine (R09736, EC 2.1.1.163). Catalysed by demethylmenaquinone methyltransferase / 2-methoxy-6-polyprenyl-1,4-benzoquinol methylase: IB65_01505.

[Shikimate pathway, phosphoenolpyruvate + erythrose-4P => chorismate (module M00022, partly present)]
1) Phosphoenolpyruvate + D-Erythrose 4-phosphate <=> 2-Dehydro-3-deoxy-D-arabino-heptonate 7-phosphate. Reaction R01826. No gene is listed for this step.
2) 2-Dehydro-3-deoxy-D-arabino-heptonate 7-phosphate <=> 3-Dehydroquinate. 2-Dehydro-3-deoxy-D-arabino-heptonate 7-phosphate <=> 3-Dehydroquinate + Orthophosphate (R03083, EC 4.2.3.4). Catalysed by 3-dehydroquinate synthase: IB65_08490.
3) 3-Dehydroquinate <=> 3-Dehydroshikimate. 3-Dehydroquinate <=> 3-Dehydroshikimate + H2O (R03084, EC 4.2.1.10). Catalysed by 3-dehydroquinate dehydratase II: IB65_10145.
4) 3-Dehydroshikimate <=> Shikimate. Reaction R02413. No gene is listed for this step.
5) Shikimate <=> Shikimate 3-phosphate. ATP + Shikimate <=> ADP + Shikimate 3-phosphate (R02412, EC 2.7.1.71). Catalysed by shikimate kinase: IB65_06835.
6) Shikimate 3-phosphate <=> 5-O-(1-Carboxyvinyl)-3-phosphoshikimate. Phosphoenolpyruvate + Shikimate 3-phosphate <=> Orthophosphate + 5-O-(1-Carboxyvinyl)-3-phosphoshikimate (R03460, EC 2.5.1.19). Catalysed by 3-phosphoshikimate 1-carboxyvinyltransferase: IB65_01105.
7) 5-O-(1-Carboxyvinyl)-3-phosphoshikimate <=> Chorismate. 5-O-(1-Carboxyvinyl)-3-phosphoshikimate <=> Chorismate + Orthophosphate (R01714, EC 4.2.3.5). Catalysed by chorismate synthase: IB65_03760.

[Glyoxylate cycle (module M00012, partly present)]
1) Acetyl-CoA + Oxaloacetate <=> Citrate. Citrate + CoA <=> Acetyl-CoA + H2O + Oxaloacetate (R00351, EC 2.3.3.1). Catalysed by citrate synthase: gltA (IB65_06170).
2) Citrate <=> cis-Aconitate. Citrate <=> cis-Aconitate + H2O (R01325, EC 4.2.1.3). Catalysed by aconitate hydratase A / 2-methylisocitrate dehydratase: IB65_05435.
3) cis-Aconitate <=> Isocitrate. Isocitrate <=> cis-Aconitate + H2O (R01900, EC 4.2.1.3). Catalysed by aconitate hydratase A / 2-methylisocitrate dehydratase: IB65_05435.
4) Isocitrate <=> Glyoxylate. Reaction R00479. No gene is listed for this step.
5) Acetyl-CoA + Glyoxylate => (S)-Malate. Reaction R00472 or R00473 then R10612. No gene is listed for this step.
6) (S)-Malate <=> Oxaloacetate. (S)-Malate + NAD+ <=> Oxaloacetate + NADH + H+ (R00342, EC 1.1.1.37). Catalysed by malate dehydrogenase: IB65_02560.

[C5 isoprenoid biosynthesis, mevalonate pathway (module M00095, partly present)]
1) Acetyl-CoA <=> Acetoacetyl-CoA. 2 Acetyl-CoA <=> CoA + Acetoacetyl-CoA (R00238, EC 2.3.1.16, 2.3.1.9). Catalysed by acetyl-CoA C-acetyltransferase: IB65_03785, IB65_07865; acetyl-CoA acyltransferase: IB65_08585.
2) Acetoacetyl-CoA + Acetyl-CoA <=> (S)-3-Hydroxy-3-methylglutaryl-CoA. Reaction R01978. No gene is listed for this step.
3) (S)-3-Hydroxy-3-methylglutaryl-CoA <=> (R)-Mevalonate. Reaction R02082. No gene is listed for this step.
4) (R)-Mevalonate <=> (R)-5-Phosphomevalonate. ATP + (R)-Mevalonate <=> ADP + (R)-5-Phosphomevalonate (R02245, EC 2.7.1.36). Catalysed by mevalonate kinase: IB65_01440.
5) (R)-5-Phosphomevalonate <=> (R)-5-Diphosphomevalonate. Reaction R03245. No gene is listed for this step.
6) (R)-5-Diphosphomevalonate <=> Isopentenyl diphosphate. ATP + (R)-5-Diphosphomevalonate <=> ADP + Orthophosphate + Isopentenyl diphosphate + CO2 (R01121, EC 4.1.1.33). Catalysed by diphosphomevalonate decarboxylase: IB65_01425.
7) Isopentenyl diphosphate <=> Dimethylallyl diphosphate (R01123, EC 5.3.3.2). Catalysed by isopentenyl-diphosphate Delta-isomerase: IB65_08920.

[Phenylalanine biosynthesis, chorismate => phenylpyruvate => phenylalanine (module M00024, partly present)]
1) Chorismate <=> Prephenate (R01715, EC 5.4.99.5). Catalysed by chorismate mutase: IB65_01150.
2) Prephenate <=> Phenylpyruvate. Prephenate <=> Phenylpyruvate + H2O + CO2 (R01373, EC 4.2.1.51). Catalysed by prephenate dehydratase: IB65_01160.
3) Phenylpyruvate <=> L-Phenylalanine. L-Phenylalanine + 2-Oxoglutarate <=> Phenylpyruvate + L-Glutamate (R00694, EC 2.6.1.1, 2.6.1.9). Catalysed by aspartate aminotransferase: IB65_01935, IB65_08430; histidinol-phosphate aminotransferase: IB65_04410.

[Lutein biosynthesis, plants, lycopene => lutein (module M01040, partly present)]
1) Lycopene <=> delta-Carotene. Reaction R06963. No gene is listed for this step.
2) delta-Carotene <=> alpha-Carotene (R06962, EC 5.5.1.19). Catalysed by lycopene beta-cyclase: IB65_06855.
3) alpha-Carotene <=> Zeinoxanthin. alpha-Carotene + 2 Reduced ferredoxin + H+ + Oxygen <=> Zeinoxanthin + 2 Oxidized ferredoxin + H2O (R07530, EC 1.14.15.24). Catalysed by beta-carotene 3-hydroxylase: IB65_06875.
4) Zeinoxanthin <=> Lutein. Reaction R07531. No gene is listed for this step.

[Further reactions]
  3-Oxo-OPC8-CoA <=> OPC6-CoA. OPC6-CoA + Acetyl-CoA <=> CoA + 3-Oxo-OPC8-CoA (R07891, EC 2.3.1.16). Catalysed by acetyl-CoA acyltransferase: IB65_08585.
  3-Oxo-OPC6-CoA <=> OPC4-CoA. OPC4-CoA + Acetyl-CoA <=> CoA + 3-Oxo-OPC6-CoA (R07895, EC 2.3.1.16). Catalysed by acetyl-CoA acyltransferase: IB65_08585.
  3-Oxo-OPC4-CoA <=> (+)-7-Isojasmonic acid CoA. (+)-7-Isojasmonic acid CoA + Acetyl-CoA <=> CoA + 3-Oxo-OPC4-CoA (R07899, EC 2.3.1.16). Catalysed by acetyl-CoA acyltransferase: IB65_08585.
  15-cis-Phytoene <=> all-trans-Phytofluene. 15-cis-Phytoene + Acceptor <=> all-trans-Phytofluene + Reduced acceptor (R09692, EC 1.3.99.28, 1.3.99.29, 1.3.99.31). Catalysed by phytoene desaturase: IB65_06865.
  all-trans-Phytofluene <=> all-trans-zeta-Carotene. all-trans-Phytofluene + Acceptor <=> all-trans-zeta-Carotene + Reduced acceptor (R04787, EC 1.3.99.28, 1.3.99.29, 1.3.99.31). Catalysed by phytoene desaturase: IB65_06865.
  all-trans-zeta-Carotene <=> all-trans-Neurosporene. all-trans-zeta-Carotene + Reduced acceptor + Oxygen <=> all-trans-Neurosporene + 2 H2O + Acceptor (R04798, EC 1.3.99.26, 1.3.99.28, 1.3.99.31). Catalysed by phytoene desaturase: IB65_06865.
  all-trans-Neurosporene <=> Lycopene. all-trans-Neurosporene + Reduced acceptor + Oxygen <=> Lycopene + Acceptor + 2 H2O (R04800, EC 1.3.99.26, 1.3.99.31). Catalysed by phytoene desaturase: IB65_06865.
  (S)-3-Hydroxy-3-methylglutaryl-CoA <=> (R)-Mevalonate. (R)-Mevalonate + CoA + 2 NAD+ <=> (S)-3-Hydroxy-3-methylglutaryl-CoA + 2 NADH + 2 H+ (R02081, EC 1.1.1.88). Catalysed by hydroxymethylglutaryl-CoA reductase: IB65_11825.
  Glycine <=> L-Serine. 5,10-Methylenetetrahydrofolate + Glycine + H2O <=> Tetrahydrofolate + L-Serine (R00945, EC 2.1.2.1). Catalysed by glycine hydroxymethyltransferase: glyA (IB65_03330).
  Glycine <=> Ammonia. Glycine + Tetrahydrofolate + NAD+ <=> 5,10-Methylenetetrahydrofolate + Ammonia + CO2 + NADH + H+ (R01221, EC 1.4.1.27). Catalysed by glycine cleavage system P protein (glycine dehydrogenase): IB65_06490; dihydrolipoyl dehydrogenase: IB65_03460, IB65_08635; glycine cleavage system T protein (aminomethyltransferase): IB65_07650; glycine cleavage system H protein: IB65_10675.
  2-Methoxy-6-all-trans-polyprenyl-1,4-benzoquinol <=> 5-Methoxy-2-methyl-3-(all-trans-polyprenyl)benzene-1,4-diol. S-Adenosyl-L-methionine + 2-Methoxy-6-all-trans-polyprenyl-1,4-benzoquinol <=> S-Adenosyl-L-homocysteine + 5-Methoxy-2-methyl-3-(all-trans-polyprenyl)benzene-1,4-diol (R09737, EC 2.1.1.201). Catalysed by demethylmenaquinone methyltransferase / 2-methoxy-6-polyprenyl-1,4-benzoquinol methylase: IB65_01505.
  D-Fructose 6-phosphate <=> D-Mannose 6-phosphate. D-Mannose 6-phosphate <=> D-Fructose 6-phosphate (R00772, EC 5.3.1.8). Catalysed by mannose-6-phosphate isomerase: IB65_08905.
  D-Mannose 6-phosphate <=> D-Mannose 1-phosphate (R01818, EC 5.4.2.8). Catalysed by phosphomannomutase: IB65_03895.
  D-Mannose 1-phosphate <=> GDP-mannose. GTP + D-Mannose 1-phosphate <=> Diphosphate + GDP-mannose (R00885, EC 2.7.7.13). Catalysed by mannose-1-phosphate guanylyltransferase: IB65_06535.
  D-Glyceraldehyde 3-phosphate + Pyruvate <=> 1-Deoxy-D-xylulose 5-phosphate. Pyruvate + D-Glyceraldehyde 3-phosphate <=> 1-Deoxy-D-xylulose 5-phosphate + CO2 (R05636, EC 2.2.1.7). Catalysed by 1-deoxy-D-xylulose-5-phosphate synthase: IB65_01255.
  Anthraniloyl-CoA <=> 2-Methylquinolin-4-ol. Anthraniloyl-CoA + 2 Malonyl-CoA <=> 2-Methylquinolin-4-ol + 3 CO2 + 3 CoA (R12049, EC 2.3.1.-). Catalysed by acyl carrier protein: IB65_00895, IB65_11440, IB65_11520.
  Indoleglycerol phosphate <=> Indole. Indoleglycerol phosphate <=> Indole + D-Glyceraldehyde 3-phosphate (R02340, EC 4.2.1.20). Catalysed by tryptophan synthase alpha chain: IB65_02455; tryptophan synthase beta chain: IB65_02460.
  L-Methionine <=> S-Adenosyl-L-methionine. Orthophosphate + Diphosphate + S-Adenosyl-L-methionine <=> ATP + L-Methionine + H2O (R00177, EC 2.5.1.6). Catalysed by S-adenosylmethionine synthetase: IB65_01195.
